# beta-Lactam resistance - Bacillus subtilis subsp. subtilis AG1839
KEGG pathway bsut01501
Organism: Bacillus subtilis subsp. subtilis AG1839 (Prokaryotes > Bacteria > Bacilli > Bacillus)
Projected from a reference pathway through KEGG orthologs, so not all of it need apply to this organism.
Class: Human Diseases > Drug resistance: antimicrobial

## Interactions and regulation (reference wiring, genes placed by orthology)
ybxI inhibits beta-Lactam antibiotics.
beta-Lactam antibiotics inhibits ponA, pbpF and bmrA.
beta-Lactam antibiotics indirectly activates oppA group (oppA, oppB, oppC, oppD, oppF).
oppA group indirectly activates nagZ.
penP inhibits beta-Lactam antibiotics.

## Genes
nagZ (BSUB_00210): beta-hexosaminidase, lipoprotein [K01207; EC 3.2.1.52]
oppA (BSUB_01243): oligopeptide ABC transporter binding lipoprotein [K15580]
oppB (BSUB_01244): oligopeptide ABC transporter permease [K15581]
oppC (BSUB_01245): oligopeptide ABC transporter permease [K15582]
oppD (BSUB_01246): oligopeptide ABC transporter ATP-binding protein [K15583]
oppF (BSUB_01247): oligopeptide ABC transporter ATP-binding protein [K10823]
penP (BSUB_02022): beta-lactamase [K17836; EC 3.5.2.6]
bmrA (BSUB_03712): efflux transporter ATP-binding and permease [K18104; EC 7.6.2.2]
ponA (BSUB_02399): peptidoglycan glycosyltransferase [K05366; EC 2.4.99.28, 3.4.16.4]
pbpF (BSUB_01108): penicillin-binding protein 2C required for spore germination [K12555; EC 2.4.99.28, 3.4.16.4]
ybxI (BSUB_00257): exported beta-lactamase [K17838; EC 3.5.2.6]
